One subsystem of Path2Models BMID000000140575, a genome-scale metabolic model of Cryptobacterium curtum (strain ATCC 700683 / DSM 15641 / 12-3): 6 reactions.
The model assigns no subsystems; reactions are grouped by the KEGG pathway of their KEGG reaction, so a group may be only a fragment of its pathway. Arrows are two-way because the pipeline did not curate directions.

1. 4,5:9,10-diseco-3-hydroxy-5,9,17-trioxoandrosta-1(10),2-diene-4-oate hydrolase ( (2Z,4Z)-2-hydroxyhexa-2,4-dienoate-forming), EC 3.7.1.17
   H2O + 3-Hydroxy-5,9,17-trioxo-4,5:9,10-disecoandrosta-1(10),2-dien-4-oate <-> H(+) + 2-Hydroxy-cis-hex-2,4-dienoate + 9,17-dioxo-1,2,3,4,10,19-hexanorandrostan-5-oate  (intracellular)
   KEGG R09883

2. 3,4-Dihydroxy-9,10-secoandrosta-1,3,5(10)-triene-9,17-dione:oxygen 4,5-oxidoreductase (decyclizing), EC 1.13.11.25
   H(+) + 3-Hydroxy-5,9,17-trioxo-4,5:9,10-disecoandrosta-1(10),2-dien-4-oate <-> 3,4-dihydroxy-9,10-secoandrosta-1,3,5(10)-triene-9,17-dione + dioxygen  (intracellular)
   KEGG R04597

3. 3-hydroxy-9,10-secoandrosta-1,3,5(10)-triene-9,17-dione,FMNH2:oxygen oxidoreductase, EC 1.14.14.12
   H(+) + H2O + 3,4-dihydroxy-9,10-secoandrosta-1,3,5(10)-triene-9,17-dione + flavin mononucleotide <-> FMNH2 + dioxygen + 3-hydroxy-9,10-secoandrosta-1,3,5(10)-triene-9,17-dione  (intracellular)
   KEGG R09819

4. R09885
   3-hydroxy-9,10-secoandrosta-1,3,5(10)-triene-9,17-dione <-> 9alpha-hydroxyandrosta-1,4-diene-3,17-dione  (intracellular)
   KEGG R09885

5. androsta-1,4-diene-3,17-dione,NADH:oxygen oxidoreductase (9alpha-hydroxylating), EC 1.14.13.142
   H2O + 9alpha-hydroxyandrosta-1,4-diene-3,17-dione + NAD(+) <-> H(+) + NADH(2-) + androsta-1,4-diene-3,17-dione + dioxygen  (intracellular)
   KEGG R09860

6. androstenedione:acceptor Delta1-oxidoreductase, EC 1.3.99.4
   androstenedione + an oxidized electron acceptor <-> AH2 + androsta-1,4-diene-3,17-dione  (intracellular)
   KEGG R09884

Subsystem: Steroid degradation